One subsystem of AGORA2 Bacteroides vulgatus ERR2221256, a genome-scale metabolic model of Bacteroides vulgatus ERR2221256, version 2.01: 8 reactions and 7 genes.

reaction | equation | compartment | EC | gene rule | PMID
anthranilate synthase | chorismate + L-glutamine → anthranilate + L-glutamate + H+ + Pyruvate | cytosol | 4.1.3.27 | ERR2221256.contigs.RAST.CDS.1548 and ERR2221256.contigs.RAST.CDS.1547 | -
anthranilate phosphoribosyltransferase | anthranilate + 5-Phospho-alpha-D-ribose 1-diphosphate → Diphosphate + N-(5-Phospho-D-ribosyl)anthranilate | cytosol | 2.4.2.18 | ERR2221256.contigs.RAST.CDS.1546 | -
phosphoribosylanthranilate isomerase | N-(5-Phospho-D-ribosyl)anthranilate ⇌ 1-(2-Carboxyphenylamino)-1-deoxy-D-ribulose 5-phosphate | cytosol | 5.3.1.24 | ERR2221256.contigs.RAST.CDS.1544 | -
indole-3-glycerol-phosphate synthase | 1-(2-Carboxyphenylamino)-1-deoxy-D-ribulose 5-phosphate + H+ → C-(3-Indolyl)-glycerol 3-phosphate + CO2 + H2O | cytosol | 4.1.1.48 | ERR2221256.contigs.RAST.CDS.1545 | -
tryptophan synthase (indoleglycerol phosphate) | C-(3-Indolyl)-glycerol 3-phosphate + L-serine → Glyceraldehyde 3-phosphate + H2O + L-tryptophan | cytosol | 4.2.1.20 | ERR2221256.contigs.RAST.CDS.1549 and ERR2221256.contigs.RAST.CDS.1543 | -
(1S,2R)-1-C-(indol-3-yl)glycerol 3-phosphate | C-(3-Indolyl)-glycerol 3-phosphate ⇌ Glyceraldehyde 3-phosphate + Indole | cytosol | 4.2.1.20 | ERR2221256.contigs.RAST.CDS.1543 and ERR2221256.contigs.RAST.CDS.1549 | -
tryptophan synthase (indole) | Indole + L-serine → H2O + L-tryptophan | cytosol | 4.2.1.122, 4.2.1.20 | ERR2221256.contigs.RAST.CDS.1549 and ERR2221256.contigs.RAST.CDS.1543 | -
anthranilate synthase 2 | chorismate + Ammonium → anthranilate + H2O + H+ + Pyruvate | cytosol | 4.1.3.27 | ERR2221256.contigs.RAST.CDS.1547 and ERR2221256.contigs.RAST.CDS.1548 | -

Subsystem: Tryptophan metabolism